C_beijerinckii_791 (DriesClose/Validation-PaRMMoSaHN): atrazine degradation I (aerobic)
Organism: an organism or community that the file does not name
5 reactions and 1 gene.

reaction | equation | compartment | EC | gene rule | PMID
Atrazine chlorohydrolase | H2O + Atrazine ⇌ H+ + Hydroxyatrazine + Cl- | cytosol | 3.8.1.8 | HFBJIN_10760 | -
4-(ethylamino)-2-hydroxy-6-(isopropylamino)-1,3,5-triazine ethylaminohydrolase | H2O + 2-Chloro-4-hydroxy-6-amino-1,3,5-triazine ⇌ H+ + Ammelide + Cl- | cytosol | 3.5.4.43 | HFBJIN_10760 | -
N-isopropylammelide isopropylaminohydrolase | H2O + H+ + Ammelide ⇌ NH3 + Cyanuric acid | cytosol | 3.5.4.42 | - | -
N-Isopropylammelide isopropylaminohydrolase | H2O + H+ + N-Isopropylammelide ⇌ Cyanuric acid + 2-Propanamine | cytosol | 3.5.4.42 | - | -
4-(Ethylamino)-2-hydroxy-6-(isopropylamino)-1,3,5-triazine ethylaminohydrolase | H2O + H+ + Hydroxyatrazine ⇌ Ethylamine + N-Isopropylammelide | cytosol | 3.5.4.43 | HFBJIN_10760 | -